One subsystem of Generic genome-scale metabolic model of Homo sapiens (WalhoutLab/eFPA), a genome-scale metabolic model of Homo sapiens: 4197 reactions and 608 genes (part 15 of 19).

- H+ [extracellular] + Isoleucyl-Asparaginyl-Histidine [extracellular] ⇌ H+ [cytosol] + Isoleucyl-Asparaginyl-Histidine [cytosol]. Transport of IleAsnHis, Extracellular, encoded by SLC15A1 or SLC15A2.
- H+ [extracellular] + Isolecyl-Aspartate [extracellular] ⇌ H+ [cytosol] + Isolecyl-Aspartate [cytosol]. Transport of IleAsp, Extracellular, encoded by SLC15A1 or SLC15A2.
- H+ [extracellular] + Isolecyl-Glutaminyl-Glutamate [extracellular] ⇌ H+ [cytosol] + Isolecyl-Glutaminyl-Glutamate [cytosol]. Transport of IleGlnGlu, Extracellular, encoded by SLC15A1 or SLC15A2.
- H+ [extracellular] + Isolecyl-Glycyl-Arginine [extracellular] ⇌ H+ [cytosol] + Isolecyl-Glycyl-Arginine [cytosol]. Transport of IleGlyArg, Extracellular, encoded by SLC15A1 or SLC15A2.
- H+ [extracellular] + Isolecyl-Prolyl-Lysine [extracellular] ⇌ H+ [cytosol] + Isolecyl-Prolyl-Lysine [cytosol]. Transport of IleProLys, Extracellular, encoded by SLC15A1 or SLC15A2.
- H+ [extracellular] + Isolecyl-Seryl-Arginine [extracellular] ⇌ H+ [cytosol] + Isolecyl-Seryl-Arginine [cytosol]. Transport of IleSerArg, Extracellular, encoded by SLC15A1 or SLC15A2.
- H+ [extracellular] + Isolecyl-Tryptophanyl-Tyrosine [extracellular] ⇌ H+ [cytosol] + Isolecyl-Tryptophanyl-Tyrosine [cytosol]. Transport of IleTrptyr, Extracellular, encoded by SLC15A1 or SLC15A2.
- H+ [extracellular] + Leucyl-Alanyl-Arginine [extracellular] ⇌ H+ [cytosol] + Leucyl-Alanyl-Arginine [cytosol]. Transport of LeuAlaArg, Extracellular, encoded by SLC15A1 or SLC15A2.
- H+ [extracellular] + Leucyl-Asparaginyl-Aspartate [extracellular] ⇌ H+ [cytosol] + Leucyl-Asparaginyl-Aspartate [cytosol]. Transport of LeuAsnAsp, Extracellular, encoded by SLC15A1 or SLC15A2.
- H+ [extracellular] + Leucyl-Aspartyl-Lysine [extracellular] ⇌ H+ [cytosol] + Leucyl-Aspartyl-Lysine [cytosol]. Transport of LeuAspLys, Extracellular, encoded by SLC15A1 or SLC15A2.
- H+ [extracellular] + Leucyl-Leucyl-Tryptophan [extracellular] ⇌ H+ [cytosol] + Leucyl-Leucyl-Tryptophan [cytosol]. Transport of LeuLeuTrp, Extracellular, encoded by SLC15A1 or SLC15A2.
- H+ [extracellular] + Leucyl-Proline [extracellular] ⇌ H+ [cytosol] + Leucyl-Proline [cytosol]. Transport of LeuPro, Extracellular, encoded by SLC15A1 or SLC15A2.
- H+ [extracellular] + Leucyl-Prolyl-Arginine [extracellular] ⇌ H+ [cytosol] + Leucyl-Prolyl-Arginine [cytosol]. Transport of LeuProArg, Extracellular, encoded by SLC15A1 or SLC15A2.
- H+ [extracellular] + Leucyl-Seryl-Tryptophan [extracellular] ⇌ H+ [cytosol] + Leucyl-Seryl-Tryptophan [cytosol]. Transport of LeuSerTrp, Extracellular, encoded by SLC15A1 or SLC15A2.
- H+ [extracellular] + Leucyl-Tryptophan [extracellular] ⇌ H+ [cytosol] + Leucyl-Tryptophan [cytosol]. Transport of LeuTrp, Extracellular, encoded by SLC15A1 or SLC15A2.
- H+ [extracellular] + Leucyl-Tryptophanyl-Arginine [extracellular] ⇌ H+ [cytosol] + Leucyl-Tryptophanyl-Arginine [cytosol]. Transport of LeuTrpArg, Extracellular, encoded by SLC15A1 or SLC15A2.
- H+ [extracellular] + Leucyl-Tyrosyl-Tyrosine [extracellular] ⇌ H+ [cytosol] + Leucyl-Tyrosyl-Tyrosine [cytosol]. Transport of Leutyrtyr, Extracellular, encoded by SLC15A1 or SLC15A2.
- H+ [extracellular] + Leucyl-Valine [extracellular] ⇌ H+ [cytosol] + Leucyl-Valine [cytosol]. Transport of LeuVal, Extracellular, encoded by SLC15A1 or SLC15A2.
- H+ [extracellular] + Lysyl-Arginyl-Leucine [extracellular] ⇌ H+ [cytosol] + Lysyl-Arginyl-Leucine [cytosol]. Transport of LysArgLeu, Extracellular, encoded by SLC15A1 or SLC15A2.
- H+ [extracellular] + Lysyl-Cysteinyl-Histidine [extracellular] ⇌ H+ [cytosol] + Lysyl-Cysteinyl-Histidine [cytosol]. Transport of LysCysHis, Extracellular, encoded by SLC15A1 or SLC15A2.
- H+ [extracellular] + Lysyl-Glutaminyl-Phenylalanine [extracellular] ⇌ H+ [cytosol] + Lysyl-Glutaminyl-Phenylalanine [cytosol]. Transport of LysGlnPhe, Extracellular, encoded by SLC15A1 or SLC15A2.
- H+ [extracellular] + Lysyl-Glutamyl-Glutamate [extracellular] ⇌ H+ [cytosol] + Lysyl-Glutamyl-Glutamate [cytosol]. Transport of LysGluGlu, Extracellular, encoded by SLC15A1 or SLC15A2.
- H+ [extracellular] + Lysyl-Lysyl-Lysine [extracellular] ⇌ H+ [cytosol] + Lysyl-Lysyl-Lysine [cytosol]. Transport of LysLysLys, Extracellular, encoded by SLC15A1 or SLC15A2.
- H+ [extracellular] + Lysyl-Phenylalanyl-Isoleucine [extracellular] ⇌ H+ [cytosol] + Lysyl-Phenylalanyl-Isoleucine [cytosol]. Transport of LysPheIle, Extracellular, encoded by SLC15A1 or SLC15A2.
- H+ [extracellular] + Lysyl-Tryptophanyl-Arginine [extracellular] ⇌ H+ [cytosol] + Lysyl-Tryptophanyl-Arginine [cytosol]. Transport of LysTrpArg, Extracellular, encoded by SLC15A1 or SLC15A2.
- H+ [extracellular] + Lysyl-Tyrosyl-Isoleucine [extracellular] ⇌ H+ [cytosol] + Lysyl-Tyrosyl-Isoleucine [cytosol]. Transport of LystyrIle, Extracellular, encoded by SLC15A1 or SLC15A2.
- H+ [extracellular] + Lysyl-Valyl-Phenylalanine [extracellular] ⇌ H+ [cytosol] + Lysyl-Valyl-Phenylalanine [cytosol]. Transport of LysValPhe, Extracellular, encoded by SLC15A1 or SLC15A2.
- H+ [extracellular] + Lysyl-Valyl-Tryptophan [extracellular] ⇌ H+ [cytosol] + Lysyl-Valyl-Tryptophan [cytosol]. Transport of LysValTrp, Extracellular, encoded by SLC15A1 or SLC15A2.
- H+ [extracellular] + Methionyl-Arginyl-Leucine [extracellular] ⇌ H+ [cytosol] + Methionyl-Arginyl-Leucine [cytosol]. Transport of MetArgLeu, Extracellular, encoded by SLC15A1 or SLC15A2.
- H+ [extracellular] + Methionyl-Asparaginyl-Tyrosine [extracellular] ⇌ H+ [cytosol] + Methionyl-Asparaginyl-Tyrosine [cytosol]. Transport of MetAsntyr, Extracellular, encoded by SLC15A1 or SLC15A2.
- H+ [extracellular] + Methionyl-Glutaminyl-Tyrosine [extracellular] ⇌ H+ [cytosol] + Methionyl-Glutaminyl-Tyrosine [cytosol]. Transport of MetGlntyr, Extracellular, encoded by SLC15A1 or SLC15A2.
- H+ [extracellular] + Methionyl-Glycyl-Arginine [extracellular] ⇌ H+ [cytosol] + Methionyl-Glycyl-Arginine [cytosol]. Transport of MetGlyArg, Extracellular, encoded by SLC15A1 or SLC15A2.
- H+ [extracellular] + Methionyl-Histidyl-Lysine [extracellular] ⇌ H+ [cytosol] + Methionyl-Histidyl-Lysine [cytosol]. Transport of MetHisLys, Extracellular, encoded by SLC15A1 or SLC15A2.
- H+ [extracellular] + Methionyl-Methionyl-Isoleucine [extracellular] ⇌ H+ [cytosol] + Methionyl-Methionyl-Isoleucine [cytosol]. Transport of MetMetIle, Extracellular, encoded by SLC15A1 or SLC15A2.
- H+ [extracellular] + Methionyl-Phenylalanyl-Arginine [extracellular] ⇌ H+ [cytosol] + Methionyl-Phenylalanyl-Arginine [cytosol]. Transport of MetPheArg, Extracellular, encoded by SLC15A1 or SLC15A2.
- H+ [extracellular] + Methionyl-Tryptophanyl-Phenylalanine [extracellular] ⇌ H+ [cytosol] + Methionyl-Tryptophanyl-Phenylalanine [cytosol]. Transport of MetTrpPhe, Extracellular, encoded by SLC15A1 or SLC15A2.
- H+ [extracellular] + Phenylalanyl-Asparaginyl-Methionine [extracellular] ⇌ H+ [cytosol] + Phenylalanyl-Asparaginyl-Methionine [cytosol]. Transport of PheAsnMet, Extracellular, encoded by SLC15A1 or SLC15A2.
- H+ [extracellular] + Phenylalanyl-Aspartate [extracellular] ⇌ H+ [cytosol] + Phenylalanyl-Aspartate [cytosol]. Transport of PheAsp, Extracellular, encoded by SLC15A1 or SLC15A2.
- H+ [extracellular] + Phenylalanyl-Glutaminyl-Phenylalanine [extracellular] ⇌ H+ [cytosol] + Phenylalanyl-Glutaminyl-Phenylalanine [cytosol]. Transport of PheGlnPhe, Extracellular, encoded by SLC15A1 or SLC15A2.
- H+ [extracellular] + Phenylalanyl-Leucine [extracellular] ⇌ H+ [cytosol] + Phenylalanyl-Leucine [cytosol]. Transport of PheLeu, Extracellular, encoded by SLC15A1 or SLC15A2.
- H+ [extracellular] + Phenylalanyl-Leucyl-Aspartate [extracellular] ⇌ H+ [cytosol] + Phenylalanyl-Leucyl-Aspartate [cytosol]. Transport of PheLeuAsp, Extracellular, encoded by SLC15A1 or SLC15A2.
- H+ [extracellular] + Phenylalanyl-Leucyl-Histidine [extracellular] ⇌ H+ [cytosol] + Phenylalanyl-Leucyl-Histidine [cytosol]. Transport of PheLeuHis, Extracellular, encoded by SLC15A1 or SLC15A2.
- H+ [extracellular] + Phenylalanyl-Lysyl-Alanine [extracellular] ⇌ H+ [cytosol] + Phenylalanyl-Lysyl-Alanine [cytosol]. Transport of PheLysAla, Extracellular, encoded by SLC15A1 or SLC15A2.
- H+ [extracellular] + Phenylalanyl-Lysyl-Proline [extracellular] ⇌ H+ [cytosol] + Phenylalanyl-Lysyl-Proline [cytosol]. Transport of PheLysPro, Extracellular, encoded by SLC15A1 or SLC15A2.
- H+ [extracellular] + Phenylalanyl-Phenylalanine [extracellular] ⇌ H+ [cytosol] + Phenylalanyl-Phenylalanine [cytosol]. Transport of PhePhe, Extracellular, encoded by SLC15A1 or SLC15A2.
- H+ [extracellular] + Phenylalanyl-Phenylalaninyl-Asparagine [extracellular] ⇌ H+ [cytosol] + Phenylalanyl-Phenylalaninyl-Asparagine [cytosol]. Transport of PhePheAsn, Extracellular, encoded by SLC15A1 or SLC15A2.
- H+ [extracellular] + Phenylalanyl-Phenylalaninyl-Threonine [extracellular] ⇌ H+ [cytosol] + Phenylalanyl-Phenylalaninyl-Threonine [cytosol]. Transport of PhePheThr, Extracellular, encoded by SLC15A1 or SLC15A2.
- H+ [extracellular] + Phenylalanyl-Prolyl-Arginine [extracellular] ⇌ H+ [cytosol] + Phenylalanyl-Prolyl-Arginine [cytosol]. Transport of PheProArg, Extracellular, encoded by SLC15A1 or SLC15A2.
- H+ [extracellular] + Phenylalanyl-Seryl-Tryptophan [extracellular] ⇌ H+ [cytosol] + Phenylalanyl-Seryl-Tryptophan [cytosol]. Transport of PheSerTrp, Extracellular, encoded by SLC15A1 or SLC15A2.
- H+ [extracellular] + Phenylalanyl-Threonyl-Lysine [extracellular] ⇌ H+ [cytosol] + Phenylalanyl-Threonyl-Lysine [cytosol]. Transport of PheThrLys, Extracellular, encoded by SLC15A1 or SLC15A2.
- H+ [extracellular] + Phenylalanyl-Tryptophanyl-Leucine [extracellular] ⇌ H+ [cytosol] + Phenylalanyl-Tryptophanyl-Leucine [cytosol]. Transport of PheTrpLeu, Extracellular, encoded by SLC15A1 or SLC15A2.
- H+ [extracellular] + Phenylalanyl-Tyrosine [extracellular] ⇌ H+ [cytosol] + Phenylalanyl-Tyrosine [cytosol]. Transport of Phetyr, Extracellular, encoded by SLC15A1 or SLC15A2.
- H+ [extracellular] + Phenylalanyl-Tyrosinyl-Glutamine [extracellular] ⇌ H+ [cytosol] + Phenylalanyl-Tyrosinyl-Glutamine [cytosol]. Transport of PhetyrGln, Extracellular, encoded by SLC15A1 or SLC15A2.
- H+ [extracellular] + Phenylalanyl-Tyrosinyl-Lysine [extracellular] ⇌ H+ [cytosol] + Phenylalanyl-Tyrosinyl-Lysine [cytosol]. Transport of PhetyrLys, Extracellular, encoded by SLC15A1 or SLC15A2.
- H+ [extracellular] + Prolyl-Arginyl-Aspartate [extracellular] ⇌ H+ [cytosol] + Prolyl-Arginyl-Aspartate [cytosol]. Transport of ProArgAsp, Extracellular, encoded by SLC15A1 or SLC15A2.
- H+ [extracellular] + Prolyl-Arginyl-Cysteine [extracellular] ⇌ H+ [cytosol] + Prolyl-Arginyl-Cysteine [cytosol]. Transport of ProArgCys, Extracellular, encoded by SLC15A1 or SLC15A2.
- H+ [extracellular] + Prolyl-Asparaginyl-Cysteine [extracellular] ⇌ H+ [cytosol] + Prolyl-Asparaginyl-Cysteine [cytosol]. Transport of ProAsnCys, Extracellular, encoded by SLC15A1 or SLC15A2.
- H+ [extracellular] + Prolyl-Cysteine [extracellular] ⇌ H+ [cytosol] + Prolyl-Cysteine [cytosol]. Transport of ProCys, Extracellular, encoded by SLC15A1 or SLC15A2.
- H+ [extracellular] + Prolyl-Glutaminyl-Proline [extracellular] ⇌ H+ [cytosol] + Prolyl-Glutaminyl-Proline [cytosol]. Transport of ProGlnPro, Extracellular, encoded by SLC15A1 or SLC15A2.
- H+ [extracellular] + Prolyl-Glutamatsyl-Lysine [extracellular] ⇌ H+ [cytosol] + Prolyl-Glutamatsyl-Lysine [cytosol]. Transport of ProGluLys, Extracellular, encoded by SLC15A1 or SLC15A2.
- H+ [extracellular] + Prolyl-Histidine [extracellular] ⇌ H+ [cytosol] + Prolyl-Histidine [cytosol]. Transport of ProHis, Extracellular, encoded by SLC15A1 or SLC15A2.
- H+ [extracellular] + Prolyl-Histidyl-Tyrosine [extracellular] ⇌ H+ [cytosol] + Prolyl-Histidyl-Tyrosine [cytosol]. Transport of ProHistyr, Extracellular, encoded by SLC15A1 or SLC15A2.
- H+ [extracellular] + Prolyl-Leucyl-Arginine [extracellular] ⇌ H+ [cytosol] + Prolyl-Leucyl-Arginine [cytosol]. Transport of ProLeuArg, Extracellular, encoded by SLC15A1 or SLC15A2.
- H+ [extracellular] + Prolyl-Lysyl-Proline [extracellular] ⇌ H+ [cytosol] + Prolyl-Lysyl-Proline [cytosol]. Transport of ProLysPro, Extracellular, encoded by SLC15A1 or SLC15A2.
- H+ [extracellular] + Prolyl-Phenylalanine [extracellular] ⇌ H+ [cytosol] + Prolyl-Phenylalanine [cytosol]. Transport of ProPhe, Extracellular, encoded by SLC15A1 or SLC15A2.
- H+ [extracellular] + Prolyl-Prolyl-Arginine [extracellular] ⇌ H+ [cytosol] + Prolyl-Prolyl-Arginine [cytosol]. Transport of ProProArg, Extracellular, encoded by SLC15A1 or SLC15A2.
- H+ [extracellular] + Prolyl-Prolyl-Proline [extracellular] ⇌ H+ [cytosol] + Prolyl-Prolyl-Proline [cytosol]. Transport of ProProPro, Extracellular, encoded by SLC15A1 or SLC15A2.
- H+ [extracellular] + Prolyl-Tryptophanyl-Lysine [extracellular] ⇌ H+ [cytosol] + Prolyl-Tryptophanyl-Lysine [cytosol]. Transport of ProTrpLys, Extracellular, encoded by SLC15A1 or SLC15A2.
- H+ [extracellular] + Prolyl-Tryptophanyl-Threonine [extracellular] ⇌ H+ [cytosol] + Prolyl-Tryptophanyl-Threonine [cytosol]. Transport of ProTrpThr, Extracellular, encoded by SLC15A1 or SLC15A2.
- H+ [extracellular] + Prolyl-Valyl-Glutamine [extracellular] ⇌ H+ [cytosol] + Prolyl-Valyl-Glutamine [cytosol]. Transport of ProValGln, Extracellular, encoded by SLC15A1 or SLC15A2.
- H+ [extracellular] + Seryl-Arginyl-Alanine [extracellular] ⇌ H+ [cytosol] + Seryl-Arginyl-Alanine [cytosol]. Transport of SerArgAla, Extracellular, encoded by SLC15A1 or SLC15A2.
- H+ [extracellular] + Seryl-Arginyl-Tryptophan [extracellular] ⇌ H+ [cytosol] + Seryl-Arginyl-Tryptophan [cytosol]. Transport of SerArgTrp, Extracellular, encoded by SLC15A1 or SLC15A2.
- H+ [extracellular] + Seryl-Cysteinyl-Arginine [extracellular] ⇌ H+ [cytosol] + Seryl-Cysteinyl-Arginine [cytosol]. Transport of SerCysArg, Extracellular, encoded by SLC15A1 or SLC15A2.
- H+ [extracellular] + Seryl-Glycyl-Glutamate [extracellular] ⇌ H+ [cytosol] + Seryl-Glycyl-Glutamate [cytosol]. Transport of SerGlyGlu, Extracellular, encoded by SLC15A1 or SLC15A2.
- H+ [extracellular] + Seryl-Lysyl-Histidine [extracellular] ⇌ H+ [cytosol] + Seryl-Lysyl-Histidine [cytosol]. Transport of SerLysHis, Extracellular, encoded by SLC15A1 or SLC15A2.
- H+ [extracellular] + Seryl-Phenylalanyl-Lysine [extracellular] ⇌ H+ [cytosol] + Seryl-Phenylalanyl-Lysine [cytosol]. Transport of SerPheLys, Extracellular, encoded by SLC15A1 or SLC15A2.
- H+ [extracellular] + Seryl-Tryptophanyl-Histidine [extracellular] ⇌ H+ [cytosol] + Seryl-Tryptophanyl-Histidine [cytosol]. Transport of SerTrpHis, Extracellular, encoded by SLC15A1 or SLC15A2.
- H+ [extracellular] + Threonyl-Arginyl-Tyrosine [extracellular] ⇌ H+ [cytosol] + Threonyl-Arginyl-Tyrosine [cytosol]. Transport of ThrArgtyr, Extracellular, encoded by SLC15A1 or SLC15A2.
- H+ [extracellular] + Threonyl-Asparaginyl-Tyrosine [extracellular] ⇌ H+ [cytosol] + Threonyl-Asparaginyl-Tyrosine [cytosol]. Transport of ThrAsntyr, Extracellular, encoded by SLC15A1 or SLC15A2.
- H+ [extracellular] + Threonyl-Glutaminyl-Glutamate [extracellular] ⇌ H+ [cytosol] + Threonyl-Glutaminyl-Glutamate [cytosol]. Transport of ThrGlnGlu, Extracellular, encoded by SLC15A1 or SLC15A2.
- H+ [extracellular] + Threonyl-Glutaminyl-Tyrosine [extracellular] ⇌ H+ [cytosol] + Threonyl-Glutaminyl-Tyrosine [cytosol]. Transport of ThrGlntyr, Extracellular, encoded by SLC15A1 or SLC15A2.
- H+ [extracellular] + Threonyl-Histidinyl-Histidine [extracellular] ⇌ H+ [cytosol] + Threonyl-Histidinyl-Histidine [cytosol]. Transport of ThrHisHis, Extracellular, encoded by SLC15A1 or SLC15A2.
- H+ [extracellular] + Threonyl-Isoleucyl-Arginine [extracellular] ⇌ H+ [cytosol] + Threonyl-Isoleucyl-Arginine [cytosol]. Transport of ThrIleArg, Extracellular, encoded by SLC15A1 or SLC15A2.
- H+ [extracellular] + Threonyl-Methionyl-Arginine [extracellular] ⇌ H+ [cytosol] + Threonyl-Methionyl-Arginine [cytosol]. Transport of ThrMetArg, Extracellular, encoded by SLC15A1 or SLC15A2.
- H+ [extracellular] + Threonyl-Phenylalanyl-Arginine [extracellular] ⇌ H+ [cytosol] + Threonyl-Phenylalanyl-Arginine [cytosol]. Transport of ThrPheArg, Extracellular, encoded by SLC15A1 or SLC15A2.
- H+ [extracellular] + Threonyl-Seryl-Arginine [extracellular] ⇌ H+ [cytosol] + Threonyl-Seryl-Arginine [cytosol]. Transport of ThrSerArg, Extracellular, encoded by SLC15A1 or SLC15A2.
- H+ [extracellular] + Threonyl-Threonyl-Arginine [extracellular] ⇌ H+ [cytosol] + Threonyl-Threonyl-Arginine [cytosol]. Transport of ThrThrArg, Extracellular, encoded by SLC15A1 or SLC15A2.
- H+ [extracellular] + Threonyl-Tyrosyl-Methionine [extracellular] ⇌ H+ [cytosol] + Threonyl-Tyrosyl-Methionine [cytosol]. Transport of ThrtyrMet, Extracellular, encoded by SLC15A1 or SLC15A2.
- H+ [extracellular] + Tryptophanyl-Alanyl-Proline [extracellular] ⇌ H+ [cytosol] + Tryptophanyl-Alanyl-Proline [cytosol]. Transport of TrpAlaPro, Extracellular, encoded by SLC15A1 or SLC15A2.
- H+ [extracellular] + Tryptophanyl-Arginyl-Alanine [extracellular] ⇌ H+ [cytosol] + Tryptophanyl-Arginyl-Alanine [cytosol]. Transport of TrpArgAla, Extracellular, encoded by SLC15A1 or SLC15A2.
- H+ [extracellular] + Tryptophanyl-Aspartyl-Aspartate [extracellular] ⇌ H+ [cytosol] + Tryptophanyl-Aspartyl-Aspartate [cytosol]. Transport of TrpAspAsp, Extracellular, encoded by SLC15A1 or SLC15A2.
- H+ [extracellular] + Tryptophanyl-Glutaminyl-Glutamine [extracellular] ⇌ H+ [cytosol] + Tryptophanyl-Glutaminyl-Glutamine [cytosol]. Transport of TrpGlnGln, Extracellular, encoded by SLC15A1 or SLC15A2.
- H+ [extracellular] + Tryptophanyl-Glutamyl-Glycine [extracellular] ⇌ H+ [cytosol] + Tryptophanyl-Glutamyl-Glycine [cytosol]. Transport of TrpGluGly, Extracellular, encoded by SLC15A1 or SLC15A2.
- H+ [extracellular] + Tryptophanyl-Glutamyl-Leucine [extracellular] ⇌ H+ [cytosol] + Tryptophanyl-Glutamyl-Leucine [cytosol]. Transport of TrpGluLeu, Extracellular, encoded by SLC15A1 or SLC15A2.
- H+ [extracellular] + Tryptophanyl-Glutamyl-Proline [extracellular] ⇌ H+ [cytosol] + Tryptophanyl-Glutamyl-Proline [cytosol]. Transport of TrpGluPro, Extracellular, encoded by SLC15A1 or SLC15A2.
- H+ [extracellular] + Tryptophanyl-Glutamyl-Tyrosine [extracellular] ⇌ H+ [cytosol] + Tryptophanyl-Glutamyl-Tyrosine [cytosol]. Transport of TrpGlutyr, Extracellular, encoded by SLC15A1 or SLC15A2.
- H+ [extracellular] + Tryptophanyl-Glycyl-Leucine [extracellular] ⇌ H+ [cytosol] + Tryptophanyl-Glycyl-Leucine [cytosol]. Transport of TrpGlyLeu, Extracellular, encoded by SLC15A1 or SLC15A2.
- H+ [extracellular] + Tryptophanyl-Glycyl-Phenylalanine [extracellular] ⇌ H+ [cytosol] + Tryptophanyl-Glycyl-Phenylalanine [cytosol]. Transport of TrpGlyPhe, Extracellular, encoded by SLC15A1 or SLC15A2.
- H+ [extracellular] + Tryptophanyl-Glycyl-Valine [extracellular] ⇌ H+ [cytosol] + Tryptophanyl-Glycyl-Valine [cytosol]. Transport of TrpGlyVal, Extracellular, encoded by SLC15A1 or SLC15A2.
- H+ [extracellular] + Tryptophanyl-Histidyl-Methionine [extracellular] ⇌ H+ [cytosol] + Tryptophanyl-Histidyl-Methionine [cytosol]. Transport of TrpHisMet, Extracellular, encoded by SLC15A1 or SLC15A2.
- H+ [extracellular] + Tryptophanyl-Isoleucyl-Lysine [extracellular] ⇌ H+ [cytosol] + Tryptophanyl-Isoleucyl-Lysine [cytosol]. Transport of TrpIleLys, Extracellular, encoded by SLC15A1 or SLC15A2.
- H+ [extracellular] + Tryptophanyl-Isoleucyl-Tryptophan [extracellular] ⇌ H+ [cytosol] + Tryptophanyl-Isoleucyl-Tryptophan [cytosol]. Transport of TrpIleTrp, Extracellular, encoded by SLC15A1 or SLC15A2.
- H+ [extracellular] + Tryptophanyl-Leucyl-Valine [extracellular] ⇌ H+ [cytosol] + Tryptophanyl-Leucyl-Valine [cytosol]. Transport of TrpLeuVal, Extracellular, encoded by SLC15A1 or SLC15A2.
- H+ [extracellular] + Tryptophanyl-Lysine [extracellular] ⇌ H+ [cytosol] + Tryptophanyl-Lysine [cytosol]. Transport of TrpLys, Extracellular, encoded by SLC15A1 or SLC15A2.
- H+ [extracellular] + Tryptophanyl-Methionyl-Arginine [extracellular] ⇌ H+ [cytosol] + Tryptophanyl-Methionyl-Arginine [cytosol]. Transport of TrpMetArg, Extracellular, encoded by SLC15A1 or SLC15A2.
- H+ [extracellular] + Tryptophanyl-Methionyl-Valine [extracellular] ⇌ H+ [cytosol] + Tryptophanyl-Methionyl-Valine [cytosol]. Transport of TrpMetVal, Extracellular, encoded by SLC15A1 or SLC15A2.
- H+ [extracellular] + Tryptophanyl-Phenylalanine [extracellular] ⇌ H+ [cytosol] + Tryptophanyl-Phenylalanine [cytosol]. Transport of TrpPhe, Extracellular, encoded by SLC15A1 or SLC15A2.
- H+ [extracellular] + Tryptophanyl-Prolyl-Glycine [extracellular] ⇌ H+ [cytosol] + Tryptophanyl-Prolyl-Glycine [cytosol]. Transport of TrpProGly, Extracellular, encoded by SLC15A1 or SLC15A2.
- H+ [extracellular] + Tryptophanyl-Prolyl-Leucine [extracellular] ⇌ H+ [cytosol] + Tryptophanyl-Prolyl-Leucine [cytosol]. Transport of TrpProLeu, Extracellular, encoded by SLC15A1 or SLC15A2.
- H+ [extracellular] + Tryptophanyl-Prolyl-Valine [extracellular] ⇌ H+ [cytosol] + Tryptophanyl-Prolyl-Valine [cytosol]. Transport of TrpProVal, Extracellular, encoded by SLC15A1 or SLC15A2.
- H+ [extracellular] + Tryptophanyl-Seryl-Tyrosine [extracellular] ⇌ H+ [cytosol] + Tryptophanyl-Seryl-Tyrosine [cytosol]. Transport of TrpSertyr, Extracellular, encoded by SLC15A1 or SLC15A2.
- H+ [extracellular] + Tryptophanyl-Threonyl-Glutamate [extracellular] ⇌ H+ [cytosol] + Tryptophanyl-Threonyl-Glutamate [cytosol]. Transport of TrpThrGlu, Extracellular, encoded by SLC15A1 or SLC15A2.
- H+ [extracellular] + Tryptophanyl-Threonyl-Isoleucine [extracellular] ⇌ H+ [cytosol] + Tryptophanyl-Threonyl-Isoleucine [cytosol]. Transport of TrpThrIle, Extracellular, encoded by SLC15A1 or SLC15A2.
- H+ [extracellular] + Tryptophanyl-Threonyl-Tyrosine [extracellular] ⇌ H+ [cytosol] + Tryptophanyl-Threonyl-Tyrosine [cytosol]. Transport of TrpThrtyr, Extracellular, encoded by SLC15A1 or SLC15A2.
- H+ [extracellular] + Tryptophanyl-Tyrosyl-Glutamine [extracellular] ⇌ H+ [cytosol] + Tryptophanyl-Tyrosyl-Glutamine [cytosol]. Transport of TrptyrGln, Extracellular, encoded by SLC15A1 or SLC15A2.
- H+ [extracellular] + Tryptophanyl-Tyrosyl-Tyrosine [extracellular] ⇌ H+ [cytosol] + Tryptophanyl-Tyrosyl-Tyrosine [cytosol]. Transport of Trptyrtyr, Extracellular, encoded by SLC15A1 or SLC15A2.
- H+ [extracellular] + Tryptophanyl-Valyl-Aspartate [extracellular] ⇌ H+ [cytosol] + Tryptophanyl-Valyl-Aspartate [cytosol]. Transport of TrpValAsp, Extracellular, encoded by SLC15A1 or SLC15A2.
- H+ [extracellular] + Tyrosyl-Alanine [extracellular] ⇌ H+ [cytosol] + Tyrosyl-Alanine [cytosol]. Transport of TyrAla, Extracellular, encoded by SLC15A1 or SLC15A2.
- H+ [extracellular] + Tyrosyl-Alaninyl-Phenylalanine [extracellular] ⇌ H+ [cytosol] + Tyrosyl-Alaninyl-Phenylalanine [cytosol]. Transport of TyrAlaPhe, Extracellular, encoded by SLC15A1 or SLC15A2.
- H+ [extracellular] + Tyrosyl-Arginyl-Glutamate [extracellular] ⇌ H+ [cytosol] + Tyrosyl-Arginyl-Glutamate [cytosol]. Transport of TyrArgGlu, Extracellular, encoded by SLC15A1 or SLC15A2.
- H+ [extracellular] + Tyrosyl-Arginyl-Serine [extracellular] ⇌ H+ [cytosol] + Tyrosyl-Arginyl-Serine [cytosol]. Transport of TyrArgSer, Extracellular, encoded by SLC15A1 or SLC15A2.
- H+ [extracellular] + Tyrosyl-Aspartyl-Arginine [extracellular] ⇌ H+ [cytosol] + Tyrosyl-Aspartyl-Arginine [cytosol]. Transport of TyrAspArg, Extracellular, encoded by SLC15A1 or SLC15A2.
- H+ [extracellular] + Tyrosyl-Cysteinyl-Glycine [extracellular] ⇌ H+ [cytosol] + Tyrosyl-Cysteinyl-Glycine [cytosol]. Transport of TyrCysGly, Extracellular, encoded by SLC15A1 or SLC15A2.
- H+ [extracellular] + Tyrosyl-Cysteinyl-Threonine [extracellular] ⇌ H+ [cytosol] + Tyrosyl-Cysteinyl-Threonine [cytosol]. Transport of TyrCysThr, Extracellular, encoded by SLC15A1 or SLC15A2.
- H+ [extracellular] + Tyrosyl-Glutamate [extracellular] ⇌ H+ [cytosol] + Tyrosyl-Glutamate [cytosol]. Transport of TyrGlu, Extracellular, encoded by SLC15A1 or SLC15A2.
- H+ [extracellular] + Tyrosyl-Leucyl-Arginine [extracellular] ⇌ H+ [cytosol] + Tyrosyl-Leucyl-Arginine [cytosol]. Transport of TyrLeuArg, Extracellular, encoded by SLC15A1 or SLC15A2.
- H+ [extracellular] + Tyrosyl-Phenylalanyl-Tyrosine [extracellular] ⇌ H+ [cytosol] + Tyrosyl-Phenylalanyl-Tyrosine [cytosol]. Transport of TyrPhetyr, Extracellular, encoded by SLC15A1 or SLC15A2.
- H+ [extracellular] + Tyrosyl-Threonine [extracellular] ⇌ H+ [cytosol] + Tyrosyl-Threonine [cytosol]. Transport of TyrThr, Extracellular, encoded by SLC15A1 or SLC15A2.
- H+ [extracellular] + Tyrosyl-Tryptophanyl-Phenylalanine [extracellular] ⇌ H+ [cytosol] + Tyrosyl-Tryptophanyl-Phenylalanine [cytosol]. Transport of TyrTrpPhe, Extracellular, encoded by SLC15A1 or SLC15A2.
- H+ [extracellular] + Tyrosyl-Tyrosine [extracellular] ⇌ H+ [cytosol] + Tyrosyl-Tyrosine [cytosol]. Transport of Tyrtyr, Extracellular, encoded by SLC15A1 or SLC15A2.
- H+ [extracellular] + Tyrosyl-Valyl-Methionine [extracellular] ⇌ H+ [cytosol] + Tyrosyl-Valyl-Methionine [cytosol]. Transport of TyrValMet, Extracellular, encoded by SLC15A1 or SLC15A2.
- H+ [extracellular] + Valyl-Arginyl-Glycine [extracellular] ⇌ H+ [cytosol] + Valyl-Arginyl-Glycine [cytosol]. Transport of ValArgGly, Extracellular, encoded by SLC15A1 or SLC15A2.
- H+ [extracellular] + Valyl-Histidyl-Asparagine [extracellular] ⇌ H+ [cytosol] + Valyl-Histidyl-Asparagine [cytosol]. Transport of ValHisAsn, Extracellular, encoded by SLC15A1 or SLC15A2.
- H+ [extracellular] + Valyl-Leucyl-Phenylalanine [extracellular] ⇌ H+ [cytosol] + Valyl-Leucyl-Phenylalanine [cytosol]. Transport of ValLeuPhe, Extracellular, encoded by SLC15A1 or SLC15A2.
- H+ [extracellular] + Valyl-Lysyl-Tyrosine [extracellular] ⇌ H+ [cytosol] + Valyl-Lysyl-Tyrosine [cytosol]. Transport of ValLystyr, Extracellular, encoded by SLC15A1 or SLC15A2.
- H+ [extracellular] + Valyl-Phenylalanyl-Arginine [extracellular] ⇌ H+ [cytosol] + Valyl-Phenylalanyl-Arginine [cytosol]. Transport of ValPheArg, Extracellular, encoded by SLC15A1 or SLC15A2.
- H+ [extracellular] + Valyl-Prolyl-Tryptophan [extracellular] ⇌ H+ [cytosol] + Valyl-Prolyl-Tryptophan [cytosol]. Transport of ValProTrp, Extracellular, encoded by SLC15A1 or SLC15A2.
- H+ [extracellular] + Valyl-Seryl-Arginine [extracellular] ⇌ H+ [cytosol] + Valyl-Seryl-Arginine [cytosol]. Transport of ValSerArg, Extracellular, encoded by SLC15A1 or SLC15A2.
- H+ [extracellular] + Valyl-Tryptophanyl-Phenylalanine [extracellular] ⇌ H+ [cytosol] + Valyl-Tryptophanyl-Phenylalanine [cytosol]. Transport of ValTrpPhe, Extracellular, encoded by SLC15A1 or SLC15A2.
- H+ [extracellular] + Valyl-Tryptophanyl-Valine [extracellular] ⇌ H+ [cytosol] + Valyl-Tryptophanyl-Valine [cytosol]. Transport of ValTrpVal, Extracellular, encoded by SLC15A1 or SLC15A2.
- H+ [extracellular] + Valyl-Valine [extracellular] ⇌ H+ [cytosol] + Valyl-Valine [cytosol]. Transport of ValVal, Extracellular, encoded by SLC15A1 or SLC15A2.
- H+ [extracellular] + Tryptophanyl-Glycyl-Aspartate [extracellular] ⇌ H+ [cytosol] + Tryptophanyl-Glycyl-Aspartate [cytosol]. Transport of TrpGlyAsp, Extracellular, encoded by SLC15A1 or SLC15A2.
- 2-Palmitoylglycerophosphocholine [extracellular] ⇌ 2-Palmitoylglycerophosphocholine [cytosol]. Transport of 2-Palmitoylglycerophosphocholine, no gene assigned.
- 1-Gamma-Linolenoyl-Cholesterol, Cholesterol-Ester (18:3, Delta 6, 9, 12) [extracellular] ⇌ 1-Gamma-Linolenoyl-Cholesterol, Cholesterol-Ester (18:3, Delta 6, 9, 12) [cytosol]. Transport of 1-Gamma-Linolenoyl-Cholesterol, Cholesterol-Ester (18:3, Delta 6, 9, 12), no gene assigned.
- 1-Gamma-Linolenoyl-Cholesterol, Cholesterol-Ester (18:3, Delta 6, 9, 12) [cytosol] ⇌ 1-Gamma-Linolenoyl-Cholesterol, Cholesterol-Ester (18:3, Delta 6, 9, 12) [lysosome]. Intracellular Transport of 1-Gamma-Linolenoyl-Cholesterol, Cholesterol-Ester (18:3, Delta 6, 9, 12), no gene assigned.
- 1-Linoleoyl-Cholesterol, Cholesterol-Ester (18:2, Delta 9, 12) [extracellular] ⇌ 1-Linoleoyl-Cholesterol, Cholesterol-Ester (18:2, Delta 9, 12) [cytosol]. Transport of 1-Gamma-Linolenoyl-Cholesterol, Cholesterol-Ester (18:2, Delta 9, 12), no gene assigned.
- 1-Linoleoyl-Cholesterol, Cholesterol-Ester (18:2, Delta 9, 12) [cytosol] ⇌ 1-Linoleoyl-Cholesterol, Cholesterol-Ester (18:2, Delta 9, 12) [lysosome]. Intracellular Transport of 1-Linoleoyl-Cholesterol, Cholesterol-Ester (18:2, Delta 9, 12), no gene assigned.
- 1-Vaccenoyl-Cholesterol, Cholesterol-Ester (18:1, Delta 11) [extracellular] ⇌ 1-Vaccenoyl-Cholesterol, Cholesterol-Ester (18:1, Delta 11) [cytosol]. Transport of 1-Vaccenoyl-Cholesterol, Cholesterol-Ester (18:1, Delta 11), no gene assigned.
- 1-Vaccenoyl-Cholesterol, Cholesterol-Ester (18:1, Delta 11) [cytosol] ⇌ 1-Vaccenoyl-Cholesterol, Cholesterol-Ester (18:1, Delta 11) [lysosome]. Intracellular Transport of 1-Vaccenoyl-Cholesterol, Cholesterol-Ester (18:1, Delta 11), no gene assigned.
- 1-Timnodnoyl-Cholesterol, Cholesterol-Ester (20:5, Delta 5,8,11,14,17) [extracellular] ⇌ 1-Timnodnoyl-Cholesterol, Cholesterol-Ester (20:5, Delta 5,8,11,14,17) [cytosol]. Transport of 1-Timnodnoyl-Cholesterol, Cholesterol-Ester (20:5, Delta 5, 8, 11, 14, 17), no gene assigned.
- 1-Timnodnoyl-Cholesterol, Cholesterol-Ester (20:5, Delta 5,8,11,14,17) [cytosol] ⇌ 1-Timnodnoyl-Cholesterol, Cholesterol-Ester (20:5, Delta 5,8,11,14,17) [lysosome]. Intracellular Transport of 1-Timnodnoyl-Cholesterol, Cholesterol-Ester (20:5, Delta 5, 8, 11, 14, 17), no gene assigned.
- Cholesteryl Arachidonate, Cholesterol-Ester (20:4, Delta 5,8,11,14) [extracellular] ⇌ Cholesteryl Arachidonate, Cholesterol-Ester (20:4, Delta 5,8,11,14) [cytosol]. Transport of Cholesteryl Arachidonate, Cholesterol-Ester (20:4, Delta 5, 8, 11, 14), no gene assigned.
- Cholesteryl Arachidonate, Cholesterol-Ester (20:4, Delta 5,8,11,14) [cytosol] ⇌ Cholesteryl Arachidonate, Cholesterol-Ester (20:4, Delta 5,8,11,14) [lysosome]. Intracellular Transport of Cholesteryl Arachidonate, Cholesterol-Ester (20:4, Delta 5, 8, 11, 14), no gene assigned.
- Cholesteryl Docosahexanoate, Cholesterol-Ester (22:6, Delta 4,7,10,13,16,19) [extracellular] ⇌ Cholesteryl Docosahexanoate, Cholesterol-Ester (22:6, Delta 4,7,10,13,16,19) [cytosol]. Transport of Cholesteryl Docosahexanoate, Cholesterol-Ester (22:6, Delta 4, 7, 10, 13, 16, 19), no gene assigned.
- Cholesteryl Docosahexanoate, Cholesterol-Ester (22:6, Delta 4,7,10,13,16,19) [cytosol] ⇌ Cholesteryl Docosahexanoate, Cholesterol-Ester (22:6, Delta 4,7,10,13,16,19) [lysosome]. Intracellular Transport of Cholesteryl Docosahexanoate, Cholesterol-Ester (22:6, Delta 4, 7, 10, 13, 16, 19), no gene assigned.
- 1-Docosatetraenoyglycerophosphoethanolamine (22:4, Delta 7, 10, 13, 16) [extracellular] ⇌ 1-Docosatetraenoyglycerophosphoethanolamine (22:4, Delta 7, 10, 13, 16) [cytosol]. Transport of 1-Docosatetraenoyglycerophosphoethanolamine (22:4, Delta 7, 10, 13, 16), no gene assigned.
- Lysopc A C26:1 (Delta 5) [extracellular] ⇌ Lysopc A C26:1 (Delta 5) [cytosol]. Transport of Lysopc A C26:1 (Delta 5), no gene assigned.
- Lysopc A C28:1 (Delta 5) [extracellular] ⇌ Lysopc A C28:1 (Delta 5) [cytosol]. Transport of Lysopc A C28:1 (Delta 5), no gene assigned.
- Lysopc A C28:0 [extracellular] ⇌ Lysopc A C28:0 [cytosol]. Transport of Lysopc A C28:0, no gene assigned.
- 3-Hydroxy Butyryl Carnitine [extracellular] ⇌ 3-Hydroxy Butyryl Carnitine [cytosol]. Transport of 3-Hydroxy Butyryl Carnitine, no gene assigned.
- 3-Hydroxydodecanoylcarnitine [extracellular] ⇌ 3-Hydroxydodecanoylcarnitine [cytosol]. Transport of 3-Hydroxydodecanoylcarnitine, no gene assigned.
- 3-Hydroxydecanoylcarnitine [extracellular] ⇌ 3-Hydroxydecanoylcarnitine [cytosol]. Transport of 3-Hydroxydecanoylcarnitine, no gene assigned.
- 3-Hydroxyhexadecenoylcarnitine [extracellular] ⇌ 3-Hydroxyhexadecenoylcarnitine [cytosol]. Transport of 3-Hydroxyhexadecenoylcarnitine, no gene assigned.
- 3-Hydroxyhexadecanoylcarnitine [extracellular] ⇌ 3-Hydroxyhexadecanoylcarnitine [cytosol]. Transport of 3-Hydroxyhexadecanoylcarnitine, no gene assigned.
- 3-Hydroxy-Isovaleryl Carnitine [extracellular] ⇌ 3-Hydroxy-Isovaleryl Carnitine [cytosol]. Transport of 3-Hydroxy-Isovaleryl Carnitine, no gene assigned.
- 3-Hydroxyoctadecadienoylcarnitine [extracellular] ⇌ 3-Hydroxyoctadecadienoylcarnitine [cytosol]. Transport of 3-Hydroxyoctadecadienoylcarnitine, no gene assigned.
- 3-Hydroxyoctadecanoyl Carnitine [extracellular] ⇌ 3-Hydroxyoctadecanoyl Carnitine [cytosol]. Transport of 3-Hydroxyoctadecanoyl Carnitine, no gene assigned.
- 3-Hydroxy-Octadecenoyl Carnitine [extracellular] ⇌ 3-Hydroxy-Octadecenoyl Carnitine [cytosol]. Transport of 3-Hydroxy-Octadecenoyl Carnitine, no gene assigned.
- 3-Hydroxy-Tetradecanoyl Carnitine [extracellular] ⇌ 3-Hydroxy-Tetradecanoyl Carnitine [cytosol]. Transport of 3-Hydroxy-Tetradecanoyl Carnitine, no gene assigned.
- 3-Hydroxy Tetradecenoyl-7-Carnitine [extracellular] ⇌ 3-Hydroxy Tetradecenoyl-7-Carnitine [cytosol]. Transport of 3-Hydroxy Tetradecenoyl-7-Carnitine, no gene assigned.
- 3-Hydroxy Trans7,10-Hexadecadienoyl Carnitine [extracellular] ⇌ 3-Hydroxy Trans7,10-Hexadecadienoyl Carnitine [cytosol]. Transport of 3-Hydroxy Trans7, 10-Hexadecadienoyl Carnitine, no gene assigned.
- 3-Hydroxy Trans5,8Tetradecadienoyl Carnitine [extracellular] ⇌ 3-Hydroxy Trans5,8Tetradecadienoyl Carnitine [cytosol]. Transport of 3-Hydroxy Trans5, 8Tetradecadienoyl Carnitine, no gene assigned.
- Decenoyl Carnitine [extracellular] ⇌ Decenoyl Carnitine [cytosol]. Transport of Decenoyl Carnitine, no gene assigned.
- Decanoyl Carnitine [extracellular] ⇌ Decanoyl Carnitine [cytosol]. Transport of Decanoyl Carnitine, no gene assigned.
- Sebacoyl Carnitine [extracellular] ⇌ Sebacoyl Carnitine [cytosol]. Transport of Sebacoyl Carnitine, no gene assigned.
- Dodecanedioyl Carnitine [extracellular] ⇌ Dodecanedioyl Carnitine [cytosol]. Transport of Dodecanedioyl Carnitine, no gene assigned.
- Hexadecanedioic Acid Mono-L-Carnitine Ester [extracellular] ⇌ Hexadecanedioic Acid Mono-L-Carnitine Ester [cytosol]. Transport of Hexadecanedioic Acid Mono-L-Carnitine Ester, no gene assigned.
- Malonyl Carnitine [extracellular] ⇌ Malonyl Carnitine [cytosol]. Transport of Malonyl Carnitine, no gene assigned.
- Succinyl Carnitine [extracellular] ⇌ Succinyl Carnitine [cytosol]. Transport of Succinyl Carnitine, no gene assigned.
- Tiglyl Carnitine [extracellular] ⇌ Tiglyl Carnitine [cytosol]. Transport of Tiglyl Carnitine, no gene assigned.
- Glutaryl Carnitine [extracellular] ⇌ Glutaryl Carnitine [cytosol]. Transport of Glutaryl Carnitine, no gene assigned.
- Adipoyl Carnitine [extracellular] ⇌ Adipoyl Carnitine [cytosol]. Transport of Adipoyl Carnitine, no gene assigned.
- Octenoyl Carnitine [extracellular] ⇌ Octenoyl Carnitine [cytosol]. Transport of Octenoyl Carnitine, no gene assigned.
- L-octanoylcarnitine [extracellular] ⇌ L-octanoylcarnitine [cytosol]. Transport of Octanoyl Carnitine, no gene assigned.
- Suberyl Carnitine [extracellular] ⇌ Suberyl Carnitine [cytosol]. Transport of Suberyl Carnitine, no gene assigned.
- Lauroyl Carnitine [extracellular] ⇌ Lauroyl Carnitine [cytosol]. Transport of Lauroyl Carnitine, no gene assigned.
- Dodecenoyl Carnitine [extracellular] ⇌ Dodecenoyl Carnitine [cytosol]. Transport of Dodecenoyl Carnitine, no gene assigned.
- Decadienoyl Carnitine [extracellular] ⇌ Decadienoyl Carnitine [cytosol]. Transport of Decadienoyl Carnitine, no gene assigned.
- Isovaleryl Carnitine [extracellular] ⇌ Isovaleryl Carnitine [cytosol]. Transport of Isovaleryl Carnitine, no gene assigned.
- Tetradecadienoyl Carnitine [extracellular] ⇌ Tetradecadienoyl Carnitine [cytosol]. Transport of Tetradecadienoyl Carnitine, no gene assigned.
- Tetradecenoyl Carnitine [extracellular] ⇌ Tetradecenoyl Carnitine [cytosol]. Transport of Tetradecenoyl Carnitine, no gene assigned.
- hippurate [mitochondria] ⇌ hippurate [cytosol]. Intracellular Transport for Benzoyl-Glycine, no gene assigned.
- hippurate [cytosol] ⇌ hippurate [extracellular]. Transport of Hippurate (Benzoylglycine), Extracellular, no gene assigned.
- Phenylacetylglycine [mitochondria] ⇌ Phenylacetylglycine [cytosol]. Transport of Phenylacetylglycine, Mitochondrial, no gene assigned.
- Phenylacetylglycine [cytosol] → Phenylacetylglycine [extracellular]. Secretion of Phenylacetylglycine, no gene assigned. PMID 19072164.
- Hexanoate (N-C6:0) [mitochondria] ⇌ Hexanoate (N-C6:0) [cytosol]. Transport of Hexanoate (N-C6:0), Mitochondrial, no gene assigned.
- Hexanoate (N-C6:0) [peroxisome] ⇌ Hexanoate (N-C6:0) [cytosol]. Transport of Hexanoate (N-C6:0), Peroxisome, no gene assigned.
- Hexanoate (N-C6:0) [cytosol] ⇌ Hexanoate (N-C6:0) [extracellular]. Transport of Hexanoate (N-C6:0), Extracellular, no gene assigned.
- L-Homocystine [cytosol] ⇌ L-Homocystine [extracellular]. Transport of Homocystine, no gene assigned.
- phosphatidate-LD-TAG pool [cytosol] ⇌ phosphatidate-LD-TAG pool [mitochondria]. Transport of Phosphatidate, Mitochondrial (EC 3.2.1.18), no gene assigned. PMID 22041191.
- 3 3-methoxytyramine [cytosol] + 2 ATP [cytosol] + 2 H2O [cytosol] → 2 ADP [cytosol] + 2 H+ [cytosol] + 2 Pi [cytosol] + 3 3-methoxytyramine [extracellular]. 3-Methoxytyramine Secretion via Secretory Vesicle (ATP Driven), no gene assigned. PMID 21749716.
- homocysteine [extracellular] ⇌ homocysteine [cytosol]. Homocysteine Transport, Extracellular, no gene assigned. PMID 21749716.
- H+ [extracellular] ⇌ H+ [cytosol]. Proton Diffusion, no gene assigned. PMID 21749716.
- core 4 [Golgi apparatus] → core 4 [extracellular]. Core4 (Mucin O-Glycan) Export, no gene assigned. PMID 25901891.

Subsystem: Transport reactions